beta-Alanine metabolism in Coxiella burnetii RSA 493
Subsystem of KBase model GCF_000007765.1, a genome-scale metabolic model of Coxiella burnetii RSA 493. It holds 4 reactions and 4 genes.
The model file names no subsystems; reactions are grouped by the subsystem or pathway that their identifiers have in BiGG, VMH, KEGG or MetaCyc, so a group may be only a fragment of its pathway.

- NAD + CoA + 3-Oxopropanoate ⇌ NADH + CO2 + Acetyl-CoA in the cytosol. 3-Oxopropanoate:NAD+ oxidoreductase (decarboxylating, CoA-acetylating) (EC 1.2.1.18, 1.2.1.27), encoded by mmsA. KEGG R00705.
- 3-Hydroxypropanoyl-CoA ⇌ H2O + Acrylyl-CoA in the cytosol. 3-Hydroxypropionyl-CoA hydro-lyase (EC 4.2.1.116, 4.2.1.17), encoded by yfcX. KEGG R03045.
- L-Aspartate + H+ → CO2 + beta-Alanine in the cytosol. L-aspartate 1-carboxy-lyase (beta-alanine-forming) (EC 4.1.1.11, 4.1.1.15), encoded by panD. KEGG R00489.
- ATP + beta-Alanine + Pantoate → PPi + AMP + 2 H+ + PAN in the cytosol. (R)-Pantoate:beta-alanine ligase (AMP-forming) (EC 6.3.2.1), encoded by panC. KEGG R02473.

Genes: mmsA, yfcX, panD, panC